# Homologous recombination - Treponema pallidum Fribourg-Blanc
KEGG pathway tpb03440
Organism: Treponema pallidum Fribourg-Blanc (Prokaryotes > Bacteria > Spirochaetota > Treponema)
Projected from a reference pathway through KEGG orthologs, so not all of it need apply to this organism.
Class: Genetic Information Processing > Replication and repair

## Genes
  recJ (TPFB_0704): single-stranded-DNA-specific exonuclease [K07462; EC 3.1.-.-]
  ssb1 (TPFB_0062): single-strand DNA-binding protein [K03111]
  ssb2 (TPFB_0310): putative single-stranded DNA-binding protein [K03111]
  recF (TPFB_0003): recombination protein F [K03629]
  recR (TPFB_1004): recombination protein R [K06187]
  recA (TPFB_0692): recombination protein A [K03553]
  ruvA (TPFB_0543): crossover junction endoribonuclease subunit A [K03550]
  ruvB (TPFB_0162): crossover junction endoribonuclease subunit B [K03551; EC 5.6.2.4]
  ruvC (TPFB_0517): crossover junction endoribonuclease subunit C [K01159; EC 3.1.21.10]
  recG (TPFB_0687): DNA helicase RecG [K03655; EC 5.6.2.4]
  dnaE (TPFB_0669): DNA-directed DNA polymerase III alpha subunit [K02337; EC 2.7.7.7]
  dnaN (TPFB_0002): DNA-directed DNA polymerase III beta subunit [K02338; EC 2.7.7.7]
  dnaZX1 (TPFB_0521): DNA-directed DNA polymerase III gamma and tau subunits [K02343; EC 2.7.7.7]
  dnaZX2 (TPFB_1005): DNA-directed DNA polymerase III gamma and tau subunits [K02343; EC 2.7.7.7]
  holA (TPFB_0587): DNA-directed DNA polymerase III delta subunit [K02340; EC 2.7.7.7]
  dnaQ (TPFB_0643): DNA-directed DNA polymerase III epsilon subunit [K02342; EC 2.7.7.7]
  priA (TPFB_0230): DNA replication factor Y [K04066; EC 5.6.2.4]
